One subsystem of AGORA2 Escherichia coli AI27, a genome-scale metabolic model of Escherichia coli AI27, version 2.01: 86 reactions and 71 genes.

1. 2,3-Cyclic UMP 3-nucleotidohydrolase, EC 3.1.4.16
   2,3-cyclic UMP(1-) + H2O → 3-UMP(2-) + H+  (cytosol)
   Genes: ECAI27_RS20945

2. 2,3-Cyclic CMP 3-nucleotidohydrolase, EC 3.1.4.16
   2,3-Cyclic CMP + H2O → 3-cmp + H+  (cytosol)
   Genes: ECAI27_RS20945

3. 2,3-Cyclic AMP 3-nucleotidohydrolase, EC 3.1.4.16
   2,3-Cyclic AMP + H2O → 3-AMP(2-) + H+  (cytosol)
   Genes: ECAI27_RS20945

4. 2,3-Cyclic GMP 3-nucleotidohydrolase, EC 3.1.4.16
   2,3-Cyclic GMP + H2O → 3-GMP + H+  (cytosol)
   Genes: ECAI27_RS20945

5. Adenylate Kinase, EC 2.7.4.3
   AMP + ATP ⇌ 2 ADP  (cytosol)
   Genes: 1089445.3.1125_17.peg

6. Adentylate Kinase (GTP), EC 2.7.4.10, 2.7.4.4
   AMP + GTP ⇌ ADP + GDP  (cytosol)
   Genes: 1089445.3.1125_17.peg

7. Adenylate Cyclase, EC 4.6.1.1
   ATP → 3,5-cyclic AMP(1-) + Diphosphate  (cytosol)
   Genes: (ECAI27_RS09300 or WP_000281702.1 or ECAI27_RS13815) or (ECAI27_RS09300 or WP_000281702.1 or ECAI27_RS13815)

8. 3, 5-Cyclic-Nucleotide Phosphodiesterase, EC 3.1.4.17, 3.1.4.53
   3,5-cyclic AMP(1-) + H2O → AMP + H+  (cytosol)
   Genes: ECAI27_RS20275

9. ADPribose Diphosphatase, EC 3.6.1.13
   ADPribose + H2O → AMP + 2 H+ + alpha-D-Ribose 5-phosphate  (cytosol)
   Genes: ECAI27_RS20285 or WP_000917117.1

10. AMP nucleosidase, EC 3.2.2.4
   AMP + H2O → Adenine + alpha-D-Ribose 5-phosphate  (cytosol)
   Genes: ECAI27_RS09280 or WP_001060244.1

11. adenine deaminase, EC 3.5.4.2
   Adenine + H2O + H+ → Hypoxanthine + Ammonium  (cytosol)
   Genes: ECAI27_RS10890 or WP_001065679.1

12. hypoxanthine dehydrogenase, EC 1.17.1.4
   H2O + Hypoxanthine + NAD+ → H+ + NADH + Xanthine  (cytosol)
   Genes: ECAI27_RS12685 or ECAI27_RS12060 or ECAI27_RS12065 or ECAI27_RS12070

13. Purine-Nucleoside Phosphorylase (Xanthosine), EC 2.4.2.-, 2.4.2.1
   phosphate + xanthosine ⇌ alpha-D-Ribose 1-phosphate + Xanthine  (cytosol)
   Genes: ECAI27_RS10165 or WP_000224877.1

14. Purine-Nucleoside Phosphorylase (Adenosine), EC 2.4.2.1
   Adenosine + phosphate ⇌ Adenine + alpha-D-Ribose 1-phosphate  (cytosol)
   Genes: ECAI27_RS10165 or WP_000224877.1

15. Ap4A hydrolase, EC 3.6.1.41
   P(1),P(4)-bis(5-adenosyl) tetraphosphate(4-) + H2O → 2 ADP + 2 H+  (cytosol)
   Genes: ECAI27_RS05930

16. 3, 5-Bisphosphate Nucleotidase, EC 3.1.3.7, 3.1.3.97
   H2O + adenosine 3,5-bismonophosphate(4-) → AMP + phosphate  (cytosol)
   Genes: ECAI27_RS20940

17. 3,5-Cyclic-nucleotide 5-nucleotidohydrolase
   3,5-Cyclic nucleotide + H2O ⇌ Nucleoside 5-phosphate  (cytosol)
   Genes: ECAI27_RS20275

18. ATPcytidine 5-Phosphotransferase, EC 2.7.1.213, 2.7.1.48
   ATP + Cytidine → ADP + CMP + H+  (cytosol)
   Genes: ECAI27_RS05405 or WP_001295424.1 or (ECAI27_RS12280 or WP_000808376.1)

19. cytidine kinase (GTP), EC 2.7.1.213, 2.7.1.48
   Cytidine + GTP → CMP + GDP + H+  (cytosol)
   Genes: ECAI27_RS05405 or WP_001295424.1 or (ECAI27_RS12280 or WP_000808376.1)

20. Cytidylate Kinase (CMP), EC 2.7.4.14, 2.7.4.25
   ATP + CMP ⇌ ADP + CDP  (cytosol)
   Genes: ECAI27_RS16975 or WP_000125016.1

21. adenylate kinase (CTP)
   AMP + CTP ⇌ ADP + CDP  (cytosol)
   Genes: 1089445.3.1125_17.peg

22. Nucleoside-Diphosphate Kinase (ATP:CDP), EC 2.7.4.6
   ATP + CDP ⇌ ADP + CTP  (cytosol)
   Genes: ECAI27_RS19670 or WP_000963837.1

23. dCTP deaminase, EC 3.5.4.13
   CTP + H2O + H+ → Ammonium + UTP  (cytosol)
   Genes: ECAI27_RS05410

24. CTP Synthase (NH3), EC 6.3.4.2
   ATP + Ammonium + UTP → ADP + CTP + 2 H+ + phosphate  (cytosol)
   Genes: ECAI27_RS12170 or (WP_000207684.1 or ECAI27_RS11600)

25. ribonucleoside-triphosphate reductase (CTP), EC 1.17.4.2
   CTP + Reduced thioredoxin → dCTP + H2O + Oxidized thioredoxin  (cytosol)
   Genes: ECAI27_RS20840

26. adenylate kinase (dCTP)
   AMP + dCTP ⇌ ADP + dCDP  (cytosol)
   Genes: 1089445.3.1125_17.peg

27. Cytidylate Kinase (dCMP), EC 2.7.4.13, 2.7.4.14, 2.7.4.25
   ATP + dCMP ⇌ ADP + dCDP  (cytosol)
   Genes: ECAI27_RS16975 or WP_000125016.1

28. Nucleoside-Diphosphate Kinase (ATP:dCDP), EC 2.7.4.6
   ATP + dCDP ⇌ ADP + dCTP  (cytosol)
   Genes: ECAI27_RS19670 or WP_000963837.1

29. dCTP deaminase, EC 3.5.4.13
   dCTP + H2O + H+ → dUTP + Ammonium  (cytosol)
   Genes: ECAI27_RS05410

30. adenylate kinase (dUTP)
   AMP + dUTP ⇌ ADP + dUDP  (cytosol)
   Genes: 1089445.3.1125_17.peg

31. Nucleoside-Diphosphate Kinase (ATP:dUDP), EC 2.7.4.6
   ATP + dUDP ⇌ ADP + dUTP  (cytosol)
   Genes: ECAI27_RS19670 or WP_000963837.1

32. ATP:dUMP Phosphotransferase, EC 3.2.1.18
   ATP + dUMP ⇌ ADP + dUDP  (cytosol)
   Genes: ECAI27_RS18840 or ECAI27_RS10995 or WP_001295237.1

33. UTPcytidine 5-phosphotransferase, EC 2.7.1.48
   Cytidine + UTP → CMP + H+ + UDP  (cytosol)
   Genes: ECAI27_RS05405 or WP_001295424.1 or (ECAI27_RS12280 or WP_000808376.1)

34. Nucleoside-Diphosphate Kinase (ATP:UDP), EC 2.7.4.6
   ATP + UDP ⇌ ADP + UTP  (cytosol)
   Genes: 1089445.3.333_16.peg

35. ribonucleoside-triphosphate reductase (UTP), EC 1.17.4.2
   Reduced thioredoxin + UTP → dUTP + H2O + Oxidized thioredoxin  (cytosol)
   Genes: ECAI27_RS20840

36. Uridine triphosphate:AMP phosphotransferase, EC 2.7.4.10
   AMP + UTP ⇌ ADP + UDP  (cytosol)
   Genes: 1089445.3.1125_17.peg

37. Ribonucleoside-Diphosphate Reductase (CDP), EC 1.17.4.1
   CDP + Reduced thioredoxin → dCDP + H2O + Oxidized thioredoxin  (cytosol)
   Genes: ECAI27_RS10635 or (ECAI27_RS04330 and ECAI27_RS04335 and ECAI27_RS04325) or ECAI27_RS10640

38. Deoxyguanylate Kinase (dGMP:ATP), EC 2.7.4.12, 2.7.4.13, 2.7.4.8
   ATP + dGMP ⇌ ADP + dGDP  (cytosol)
   Genes: (ECAI27_RS18840 or ECAI27_RS10995 or WP_001295237.1) or (WP_001295237.1 or ECAI27_RS18840 or ECAI27_RS10995)

39. adenylate kinase (dGTP)
   AMP + dGTP ⇌ ADP + dGDP  (cytosol)
   Genes: 1089445.3.1125_17.peg

40. Nucleoside-Diphosphate Kinase (ATP:dGDP), EC 2.7.4.6
   ATP + dGDP ⇌ ADP + dGTP  (cytosol)
   Genes: ECAI27_RS19670 or WP_000963837.1

41. Nucleoside triphosphate tripolyhydrolase, EC 3.1.5.1
   dGTP + H2O → Deoxyguanosine + triphosphate(5-)  (cytosol)
   Genes: WP_000057094.1

42. adenylate kinase (Inorganic triphosphate), EC 2.7.4.3
   AMP + triphosphate(5-) ⇌ ADP + Diphosphate  (cytosol)
   Genes: WP_001220233.1 or ECAI27_RS15990

43. Deoxyuridine Kinase (ATP:Deoxyuridine), EC 2.7.1.145, 2.7.1.21
   ATP + Deoxyuridine → ADP + dUMP + H+  (cytosol)
   Genes: (WP_000068079.1 or ECAI27_RS09955) or WP_001173673.1

44. Thymidylate Synthase, EC 2.1.1.45
   dUMP + 5,10-Methylenetetrahydrofolate → 7,8-Dihydrofolate + dTMP  (cytosol)
   Genes: 1089445.3.2346_20.peg

45. DTMP Kinase, EC 2.7.4.12, 2.7.4.13, 2.7.4.9
   ATP + dTMP → ADP + dTDP  (cytosol)
   Genes: WP_001257000.1 or ECAI27_RS16240

46. adenylate kinase (dTTP)
   AMP + dTTP ⇌ ADP + dTDP  (cytosol)
   Genes: 1089445.3.1125_17.peg

47. Nucleoside-Diphosphate Kinase (ATP:dTDP), EC 2.7.4.6
   ATP + dTDP ⇌ ADP + dTTP  (cytosol)
   Genes: ECAI27_RS19670 or WP_000963837.1

48. Deoxyuridine Phosphorylase, EC 2.4.2.1, 2.4.2.2, 2.4.2.3, 2.4.2.4
   Deoxyuridine + phosphate ⇌ 2-Deoxy-D-ribose 1-phosphate + uracil  (cytosol)
   Genes: ECAI27_RS10165 or WP_000224877.1

49. guanosine-5-triphosphate,3-diphosphate diphosphatase, EC 3.6.1.40
   Guanosine 3-diphosphate 5-triphosphate + H2O → H+ + phosphate + Guanosine 3,5-bis(diphosphate)  (cytosol)
   Genes: WP_001295254.1 or ECAI27_RS13950

50. guanosine-3,5-bis(diphosphate) 3-diphosphatase, EC 3.1.7.2
   H2O + Guanosine 3,5-bis(diphosphate) → GDP + Diphosphate  (cytosol)
   Genes: ECAI27_RS10985 or ECAI27_RS12185

51. Inosine hydrolase, EC 3.2.2.8
   H2O + Inosine → Hypoxanthine + D-ribose  (cytosol)
   Genes: ECAI27_RS18480 or ECAI27_RS07205

52. Nucleoside-Diphosphate Kinase (ATP:GDP), EC 2.7.4.6
   ATP + GDP ⇌ ADP + GTP  (cytosol)
   Genes: ECAI27_RS19670 or WP_000963837.1

53. Nucleoside-Diphosphate Kinase (ATP:DIDP), EC 2.7.4.6
   ATP + dIDP ⇌ ADP + dITP(4-)  (cytosol)
   Genes: WP_000963837.1

54. ATP:nucleoside-phosphate phosphotransferase
   ATP + Nucleoside phosphate ⇌ ADP + Nucleoside diphosphate  (cytosol)
   Genes: WP_001295237.1 or ECAI27_RS10995 or ECAI27_RS18840

55. 5-Nucleotidase (dAMP), EC 3.1.3.5, 3.1.3.89
   dAMP(2-) + H2O → 2-deoxyadenosine + phosphate  (cytosol)
   Genes: ECAI27_RS15960

56. Deoxyadenosine Deaminase, EC 3.5.4.4
   2-deoxyadenosine + H2O + H+ → Deoxyinosine + Ammonium  (cytosol)
   Genes: ECAI27_RS17705 or WP_000567490.1

57. 5-Nucleotidase (AMP), EC 3.1.3.5
   AMP + H2O → Adenosine + phosphate  (cytosol)
   Genes: ECAI27_RS15960

58. Adenosine Kinase, EC 2.7.1.20, 2.7.1.74
   Adenosine + ATP → ADP + AMP + H+  (cytosol)
   Genes: WP_001269520.1 or ECAI27_RS07645

59. 5-Nucleotidase (dGMP), EC 3.1.3.5, 3.1.3.89
   dGMP + H2O → Deoxyguanosine + phosphate  (cytosol)
   Genes: ECAI27_RS15960

60. 3, 5-Cyclic-Nucleotide Phosphodiesterase, EC 3.1.4.17, 3.1.4.35
   3,5-cyclic GMP(1-) + H2O → GMP + H+  (cytosol)
   Genes: ECAI27_RS20275

61. Guanylate Kinase (GMP:ATP), EC 2.7.4.8
   ATP + GMP ⇌ ADP + GDP  (cytosol)
   Genes: (WP_001295237.1 or ECAI27_RS18840 or ECAI27_RS10995) or (ECAI27_RS18840 or ECAI27_RS10995 or WP_001295237.1)

62. guanylate kinase (GMPdATP), EC 2.7.4.8
   dATP + GMP ⇌ dADP + GDP  (cytosol)
   Genes: WP_001295237.1 or ECAI27_RS18840 or ECAI27_RS10995

63. adenylate kinase (dATP)
   AMP + dATP ⇌ ADP + dADP  (cytosol)
   Genes: 1089445.3.1125_17.peg

64. Nucleoside-Diphosphate Kinase (ATP:dADP), EC 2.7.4.6
   ATP + dADP ⇌ ADP + dATP  (cytosol)
   Genes: ECAI27_RS19670 or WP_000963837.1

65. ATP:AMP Phosphotransferase Ec:2.7.4.11
   ATP + dAMP(2-) ⇌ ADP + dADP  (cytosol)
   Genes: WP_001220233.1 or ECAI27_RS15990

66. GMP Reductase, EC 1.7.1.7
   GMP + 2 H+ + NADPH → IMP + NADP+ + Ammonium  (cytosol)
   Genes: 1089445.3.2996.peg

67. Adenylosuccinate Synthase, EC 6.3.4.4
   L-aspartate + GTP + IMP → N6-(1,2-Dicarboxyethyl)-AMP + GDP + 2 H+ + phosphate  (cytosol)
   Genes: 1089445.3.21.peg

68. IMP Dehydrogenase, EC 1.1.1.205
   H2O + IMP + NAD+ → H+ + NADH + Xanthosine 5-phosphate  (cytosol)
   Genes: 1089445.3.345_19.peg

69. GMP Synthase, EC 6.3.5.2
   ATP + L-glutamine + H2O + Xanthosine 5-phosphate → AMP + L-glutamate + GMP + 2 H+ + Diphosphate  (cytosol)
   Genes: 1089445.3.344_17.peg

70. 5-Nucleotidase (GMP), EC 3.1.3.5
   GMP + H2O → Guanosine + phosphate  (cytosol)
   Genes: ECAI27_RS15960

71. Guanosine ribohydrolase, EC 3.2.2.1
   Guanosine + H2O → Guanine + D-ribose  (cytosol)
   Genes: ECAI27_RS07205 or ECAI27_RS18480

72. guanosine kinase, EC 2.7.1.73
   ATP + Guanosine → ADP + GMP + H+  (cytosol)
   Genes: ECAI27_RS15975

73. Guanosine Aminohydrolase, EC 3.5.4.15
   Guanosine + H2O + H+ ⇌ Ammonium + xanthosine  (cytosol)
   Genes: ECAI27_RS09140

74. Xanthosine hydrolase, EC 3.2.2.8
   H2O + xanthosine → D-ribose + Xanthine  (cytosol)
   Genes: ECAI27_RS07205 or ECAI27_RS18480

75. 5-Nucleotidase (XMP), EC 3.1.3.5
   H2O + Xanthosine 5-phosphate → phosphate + xanthosine  (cytosol)
   Genes: ECAI27_RS15960

76. Ribonucleoside-Diphosphate Reductase (ADP), EC 1.17.4.1
   ADP + Reduced thioredoxin → dADP + H2O + Oxidized thioredoxin  (cytosol)
   Genes: ECAI27_RS10635 or (ECAI27_RS04325 and ECAI27_RS04335 and ECAI27_RS04330) or ECAI27_RS10640

77. Ribonucleoside-Diphosphate Reductase (GDP), EC 1.17.4.1
   GDP + Reduced thioredoxin → dGDP + H2O + Oxidized thioredoxin  (cytosol)
   Genes: ECAI27_RS10635 or (ECAI27_RS04325 and ECAI27_RS04335 and ECAI27_RS04330) or ECAI27_RS10640

78. Ribonucleoside-Diphosphate Reductase (UDP), EC 1.17.4.1
   Reduced thioredoxin + UDP → dUDP + H2O + Oxidized thioredoxin  (cytosol)
   Genes: ECAI27_RS10635 or (ECAI27_RS04330 and ECAI27_RS04325 and ECAI27_RS04335) or ECAI27_RS10640

79. ribonucleoside-triphosphate reductase (ATP), EC 1.17.4.2
   ATP + Reduced thioredoxin → dATP + H2O + Oxidized thioredoxin  (cytosol)
   Genes: ECAI27_RS20840

80. ribonucleoside-triphosphate reductase (GTP), EC 1.17.4.2
   GTP + Reduced thioredoxin → dGTP + H2O + Oxidized thioredoxin  (cytosol)
   Genes: ECAI27_RS20840

81. Sulfate Adenylyltransferase, EC 2.7.7.4
   ATP + H+ + sulfate → 5-adenylyl sulfate(2-) + Diphosphate  (cytosol)
   Genes: 1089445.3.1890_9.peg or 1089445.3.4363_10.peg

82. Adenylyl-Sulfate Kinase, EC 2.7.1.25
   5-adenylyl sulfate(2-) + ATP → ADP + H+ + Phosphoadenosine phosphosulfate  (cytosol)
   Genes: 1089445.3.1891.peg

83. Thymidine Kinase (ATP:Thymidine), EC 2.7.1.145, 2.7.1.21
   ATP + Thymidine → ADP + dTMP + H+  (cytosol)
   Genes: (WP_000068079.1 or ECAI27_RS09955) or WP_001173673.1

84. UMP Kinase, EC 2.7.4.14, 2.7.4.22, 2.7.4.4
   ATP + UMP ⇌ ADP + UDP  (cytosol)
   Genes: (ECAI27_RS15990 or WP_001220233.1) or (WP_001295237.1 or ECAI27_RS10995 or ECAI27_RS18840)

85. ITPcytidine 5-phosphotransferase, EC 2.7.4.14
   Cytidine + ITP(3-) → CMP + H+ + IDP(3-)  (cytosol)
   Genes: (ECAI27_RS16975 or WP_000125016.1) or (ECAI27_RS12280 or WP_000808376.1)

86. Nucleoside-Diphosphate Kinase (ATP:IDP), EC 2.7.4.6
   ATP + IDP(3-) ⇌ ADP + ITP(3-)  (cytosol)
   Genes: ECAI27_RS19670 or WP_000963837.1

Subsystem: Nucleotide interconversion